Glyoxylate and dicarboxylate metabolism in Gardnerella vaginalis
Subsystem of 2702.452 (emmamglass/bacterialvaginosis_interactions), a genome-scale metabolic model of Gardnerella vaginalis. It holds 3 reactions and 4 genes.
The model file names no subsystems; reactions are grouped by the subsystem or pathway that their identifiers have in BiGG, VMH, KEGG or MetaCyc, so a group may be only a fragment of its pathway.
Gene identifiers with a prefix, such as gvh:HMPREF9231_0751, appear to be sequence matches in KEGG and can belong to other species.

reaction | equation | compartment | EC | gene rule | PMID
rxn35247_c: Phosphoglycolate Phosphatase, Glyoxysomal | 2-Phosphoglycolate + H2O => Glycolate + Phosphate | cytosol | 3.1.3.18 | gvh:HMPREF9231_0751 or cgy:CGLY_10085 | -
rxn01305_c: 1,2-Ethanediol:Nad+ Oxidoreductase | 1,2-Ethanediol + NAD <=> NADH + H+ + Glycolaldehyde | cytosol | 1.1.1.77 | gvh:HMPREF9231_0868 | -
rxn32194_c: Formyltetrahydrofolate Hydrolase | H2O + 10-Formyltetrahydrofolate <=> Formate + H+ + Tetrahydrofolate | cytosol | 3.5.1.10 | hae:halTADL_3051 | -

Genes: gvh:HMPREF9231_0751, cgy:CGLY_10085, gvh:HMPREF9231_0868, hae:halTADL_3051